Fatty acid degradation in Thiomicrospira crunogena (strain XCL-2)
Subsystem of Path2Models BMID000000140611, a genome-scale metabolic model of Thiomicrospira crunogena (strain XCL-2). It holds 4 reactions and 5 genes.
The model assigns no subsystems; reactions are grouped by the KEGG pathway of their KEGG reaction, so a group may be only a fragment of its pathway. Arrows are two-way because the pipeline did not curate directions.

1. Long-chain-fatty-acid:[acyl-carrier-protein] ligase (AMP-forming) (MNXR59248_i), EC 6.2.1.20
   ATP + oleate + holo-[acyl-carrier protein] <-> diphosphate(3-) + AMP + acyl-[acyl-carrier protein]  (intracellular)
   Genes: Tcr_0070

2. rubredoxin:NAD+ oxidoreductase (MNXR20782_i), EC 1.18.1.1, 1.18.1.3, 1.18.1.4
   H(+) + 2 a reduced rubredoxin + NAD(+) <-> NADH(2-) + 2 an oxidized rubredoxin  (intracellular)
   Genes: Tcr_0037

3. primary_alcohol:NAD+ oxidoreductase (MNXR5765_i), EC 1.1.1.1, 1.1.1.71
   H(+) + NADH(2-) + aldehyde <-> NAD(+) + a primary alcohol  (intracellular)
   Genes: Tcr_0211

4. Aldehyde:NAD+ oxidoreductase (MNXR5569_i), EC 1.2.1.3, 1.2.1.5
   H2O + aldehyde + NAD(+) <-> 2 H(+) + NADH(2-) + fatty acid anion  (intracellular)
   Genes: MetaCyc_GHE8_222_MONOMER or MetaCyc_GHE8_1937_MONOMER